Histidine biosynthesis in Saccharomyces cerevisiae S288C
Subsystem of S. cerevisiae genome-scale model (Sophlechim/Modelagem-in-silico-de-plataformas-microbianas-em-escala-gen-mica), a genome-scale metabolic model of Saccharomyces cerevisiae S288C. It holds 10 reactions and 10 genes.

reaction | equation | compartment | EC | gene rule | PMID
Ribose-phosphate pyrophosphokinase 5 | ATP_C10H16N5O13P3 + D-ribose 5-phosphate_C5H11O8P ⇌ 5-phospho-alpha-D-ribose 1-diphosphate_C5H13O14P3 + AMP_C10H14N5O7P | cytosol | 2.7.6.1 | PRS5 | -
Ribose-phosphate pyrophosphokinase 4 | ATP_C10H16N5O13P3 + D-ribose 5-phosphate_C5H11O8P ⇌ 5-phospho-alpha-D-ribose 1-diphosphate_C5H13O14P3 + AMP_C10H14N5O7P | cytosol | 2.7.6.1 | PRS4 | -
Ribose-phosphate pyrophosphokinase 2 | ATP_C10H16N5O13P3 + D-ribose 5-phosphate_C5H11O8P ⇌ 5-phospho-alpha-D-ribose 1-diphosphate_C5H13O14P3 + AMP_C10H14N5O7P | cytosol | 2.7.6.1 | PRS2 | -
Ribose-phosphate pyrophosphokinase 3 | ATP_C10H16N5O13P3 + D-ribose 5-phosphate_C5H11O8P ⇌ 5-phospho-alpha-D-ribose 1-diphosphate_C5H13O14P3 + AMP_C10H14N5O7P | cytosol | 2.7.6.1 | PRS3 | -
Ribose-phosphate pyrophosphokinase 1 | ATP_C10H16N5O13P3 + D-ribose 5-phosphate_C5H11O8P ⇌ 5-phospho-alpha-D-ribose 1-diphosphate_C5H13O14P3 + AMP_C10H14N5O7P | cytosol | 2.7.6.1 | PRS1 | -
Allantoinase | allantoin_C4H6N4O3 ⇌ allantoate_C4H8N4O4 | cytosol | 3.5.2.5 | DAL1 | -
Allantoicase | allantoate_C4H8N4O4 ⇌ (-)-ureidoglycolate_C3H6N2O4 + urea_CH4N2O | cytosol | 3.5.3.4 | DAL2 | -
Ureidoglycolate hydrolase | (-)-ureidoglycolate_C3H6N2O4 ⇌ CO2_CO2 + glyoxylate_C2H2O3 + 2 NH3_H3N | cytosol | 3.5.3.19 | DAL3 | -
HNRNP arginine N-methyltransferase | L-histidine_C6H9N3O2 + S-adenosyl-L-methionine_C15H22N6O5S → N(pi)-methyl-L-histidine_C7H11N3O2 + S-adenosyl-L-homocysteine_C14H20N6O5S | cytosol | 2.1.1.- | HMT1 | -
Dimethyladenosine transferase | 2-nonaprenyl-6-hydroxyphenol + S-adenosyl-L-methionine_C15H22N6O5S → 2-nonaprenyl-6-methoxyphenol_C52H80O2 + S-adenosyl-L-homocysteine_C14H20N6O5S | cytosol | 2.1.1.- | DIM1 | -